Metabolic pathways - Akkermansia massiliensis (part 3 of 5)
KEGG pathway amak01100
Organism: Akkermansia massiliensis (Prokaryotes > Bacteria > Verrucomicrobiota > Akkermansia)
Genes are placed on KEGG's reference pathway by orthology. The organism may not use every step.

[Gluconeogenesis, oxaloacetate => fructose-6P (module M00003, partly present)]
(7) Glycerone phosphate + D-Glyceraldehyde 3-phosphate <=> D-Fructose 1,6-bisphosphate. Reaction R01068 (fbaA), as in step 4 of module M00001.
(8) D-Fructose 1,6-bisphosphate <=> D-Fructose 6-phosphate. Reaction R00762. No gene is listed for this step.

[C5 isoprenoid biosynthesis, non-mevalonate pathway (module M00096, partly present)]
(1) D-Glyceraldehyde 3-phosphate + Pyruvate <=> 1-Deoxy-D-xylulose 5-phosphate. Pyruvate + D-Glyceraldehyde 3-phosphate <=> 1-Deoxy-D-xylulose 5-phosphate + CO2 (R05636, EC 2.2.1.7). Catalysed by 1-deoxy-D-xylulose-5-phosphate synthase: J5W79_02005.
(2) 1-Deoxy-D-xylulose 5-phosphate <=> 2-C-Methyl-D-erythritol 4-phosphate. 2-C-Methyl-D-erythritol 4-phosphate + NADP+ <=> 1-Deoxy-D-xylulose 5-phosphate + NADPH + H+ (R05688, EC 1.1.1.267). Catalysed by 1-deoxy-D-xylulose-5-phosphate reductoisomerase: J5W79_10240.
(3) 2-C-Methyl-D-erythritol 4-phosphate <=> 4-(Cytidine 5'-diphospho)-2-C-methyl-D-erythritol. 2-C-Methyl-D-erythritol 4-phosphate + CTP <=> 4-(Cytidine 5'-diphospho)-2-C-methyl-D-erythritol + Diphosphate (R05633, EC 2.7.7.60). Catalysed by 2-C-methyl-D-erythritol 4-phosphate cytidylyltransferase: ispD (J5W79_00395).
(4) 4-(Cytidine 5'-diphospho)-2-C-methyl-D-erythritol <=> 2-Phospho-4-(cytidine 5'-diphospho)-2-C-methyl-D-erythritol. 4-(Cytidine 5'-diphospho)-2-C-methyl-D-erythritol + ATP <=> 2-Phospho-4-(cytidine 5'-diphospho)-2-C-methyl-D-erythritol + ADP (R05634, EC 2.7.1.148). Catalysed by 4-diphosphocytidyl-2-C-methyl-D-erythritol kinase: ispE (J5W79_03895).
(5) 2-Phospho-4-(cytidine 5'-diphospho)-2-C-methyl-D-erythritol <=> 2-C-Methyl-D-erythritol 2,4-cyclodiphosphate. 2-Phospho-4-(cytidine 5'-diphospho)-2-C-methyl-D-erythritol <=> 2-C-Methyl-D-erythritol 2,4-cyclodiphosphate + CMP (R05637, EC 4.6.1.12). Catalysed by 2-C-methyl-D-erythritol 2,4-cyclodiphosphate synthase: J5W79_03610.
(6) 2-C-Methyl-D-erythritol 2,4-cyclodiphosphate <=> 1-Hydroxy-2-methyl-2-butenyl 4-diphosphate. 2-C-Methyl-D-erythritol 2,4-cyclodiphosphate + 2 Reduced ferredoxin <=> 1-Hydroxy-2-methyl-2-butenyl 4-diphosphate + H2O + 2 Oxidized ferredoxin (R08689, EC 1.17.7.1). Catalysed by (E)-4-hydroxy-3-methylbut-2-enyl-diphosphate synthase: ispG (J5W79_07840). Alternatively: 1-Hydroxy-2-methyl-2-butenyl 4-diphosphate + H2O + Oxidized flavodoxin <=> 2-C-Methyl-D-erythritol 2,4-cyclodiphosphate + Reduced flavodoxin (R10859, EC 1.17.7.3). Catalysed by (E)-4-hydroxy-3-methylbut-2-enyl-diphosphate synthase: ispG.
(7) 1-Hydroxy-2-methyl-2-butenyl 4-diphosphate <=> Isopentenyl diphosphate. 1-Hydroxy-2-methyl-2-butenyl 4-diphosphate + 2 Reduced ferredoxin + 2 H+ <=> Isopentenyl diphosphate + 2 Oxidized ferredoxin + H2O (R05884, EC 1.17.7.4). Catalysed by 4-hydroxy-3-methylbut-2-en-1-yl diphosphate reductase: J5W79_09630.
(8) Isopentenyl diphosphate <=> Dimethylallyl diphosphate. Reaction R01123. No gene is listed for this step.

[Reductive pentose phosphate cycle (Calvin cycle) (module M00165, partly present)]
(1) CO2 + D-Ribulose 1,5-bisphosphate <=> 3-Phospho-D-glycerate. Reaction R00024. No gene is listed for this step.
(2) 3-Phospho-D-glycerate <=> 3-Phospho-D-glyceroyl phosphate. Reaction R01512 (J5W79_08040), as in step 7 of module M00001.
(3) 3-Phospho-D-glyceroyl phosphate <=> D-Glyceraldehyde 3-phosphate. Reaction R01061 (gap), as in step 6 of module M00001.
(4) D-Glyceraldehyde 3-phosphate <=> Glycerone phosphate. Reaction R01015 (J5W79_07445), as in step 5 of module M00001.
(5) D-Glyceraldehyde 3-phosphate + Glycerone phosphate <=> D-Fructose 1,6-bisphosphate. Reaction R01068 (fbaA), as in step 4 of module M00001.
(6) D-Fructose 1,6-bisphosphate <=> D-Fructose 6-phosphate. Reaction R00762. No gene is listed for this step.
(7) D-Fructose 6-phosphate + D-Glyceraldehyde 3-phosphate <=> D-Erythrose 4-phosphate + D-Xylulose 5-phosphate (R01067, EC 2.2.1.1). Catalysed by transketolase: tkt (J5W79_03245).
(8) D-Erythrose 4-phosphate + Glycerone phosphate <=> Sedoheptulose 1,7-bisphosphate. Sedoheptulose 1,7-bisphosphate <=> Glycerone phosphate + D-Erythrose 4-phosphate (R01829, EC 4.1.2.13). Catalysed by fructose-bisphosphate aldolase, class II: fbaA.
(9) From the product of step 7: D-Erythrose 4-phosphate + D-Fructose 6-phosphate <=> Sedoheptulose 7-phosphate + D-Glyceraldehyde 3-phosphate. Reaction R08575. No gene is listed for this step.
(10) From the product of step 8: Sedoheptulose 1,7-bisphosphate <=> Sedoheptulose 7-phosphate. Reaction R01845. No gene is listed for this step.
(11) Sedoheptulose 7-phosphate + D-Glyceraldehyde 3-phosphate <=> D-Ribose 5-phosphate + D-Xylulose 5-phosphate (R01641, EC 2.2.1.1). Catalysed by transketolase: tkt.
(12) D-Ribose 5-phosphate <=> D-Ribulose 5-phosphate. Reaction R01056. No gene is listed for this step.
(13) From the product of step 11: D-Xylulose 5-phosphate <=> D-Ribulose 5-phosphate. D-Ribulose 5-phosphate <=> D-Xylulose 5-phosphate (R01529, EC 5.1.3.1). Catalysed by ribulose-phosphate 3-epimerase: rpe (J5W79_09670).
(14) D-Ribulose 5-phosphate <=> D-Ribulose 1,5-bisphosphate. Reaction R01523. No gene is listed for this step.

[Methionine biosynthesis, aspartate => homoserine => methionine (module M00017, partly present)]
(1) L-Aspartate <=> 4-Phospho-L-aspartate. Reaction R00480 (J5W79_11080), as in step 1 of module M00527.
(2) 4-Phospho-L-aspartate <=> L-Aspartate 4-semialdehyde. Reaction R02291 (J5W79_03455), as in step 2 of module M00527.
(3) L-Aspartate 4-semialdehyde <=> L-Homoserine. L-Homoserine + NAD+ <=> L-Aspartate 4-semialdehyde + NADH + H+ (R01773, EC 1.1.1.3). Catalysed by homoserine dehydrogenase: J5W79_11085. Alternatively: L-Homoserine + NADP+ <=> L-Aspartate 4-semialdehyde + NADPH + H+ (R01775, EC 1.1.1.3). Catalysed by homoserine dehydrogenase: J5W79_11085.
(4) L-Homoserine <=> O-Succinyl-L-homoserine. Succinyl-CoA + L-Homoserine <=> CoA + O-Succinyl-L-homoserine (R01777, EC 2.3.1.46). Catalysed by homoserine O-acetyltransferase/O-succinyltransferase: metX (J5W79_08880).
(5) O-Succinyl-L-homoserine <=> L-Cystathionine. Reaction R03260. No gene is listed for this step.
(6) From the product of step 3: L-Homoserine <=> O-Phospho-L-homoserine. Reaction R01771. No gene is listed for this step.
(7) O-Phospho-L-homoserine <=> L-Cystathionine. Reaction R13363. No gene is listed for this step.
(8) L-Cystathionine <=> L-Homocysteine. L-Cystathionine + H2O <=> L-Homocysteine + Ammonia + Pyruvate (R01286, EC 4.4.1.13). Catalysed by cysteine-S-conjugate beta-lyase: J5W79_12005, J5W79_12390.
(9) L-Homocysteine <=> L-Methionine. 5-Methyltetrahydrofolate + L-Homocysteine <=> Tetrahydrofolate + L-Methionine (R00946, EC 2.1.1.13). Catalysed by 5-methyltetrahydrofolate--homocysteine methyltransferase: metH (J5W79_11105).

[Shikimate pathway, phosphoenolpyruvate + erythrose-4P => chorismate (module M00022, partly present)]
(1) Phosphoenolpyruvate + D-Erythrose 4-phosphate <=> 2-Dehydro-3-deoxy-D-arabino-heptonate 7-phosphate. Phosphoenolpyruvate + D-Erythrose 4-phosphate + H2O <=> 2-Dehydro-3-deoxy-D-arabino-heptonate 7-phosphate + Orthophosphate (R01826, EC 2.5.1.54). Catalysed by 3-deoxy-7-phosphoheptulonate synthase: J5W79_06340.
(2) 2-Dehydro-3-deoxy-D-arabino-heptonate 7-phosphate <=> 3-Dehydroquinate. 2-Dehydro-3-deoxy-D-arabino-heptonate 7-phosphate <=> 3-Dehydroquinate + Orthophosphate (R03083, EC 4.2.3.4). Catalysed by 3-dehydroquinate synthase: aroB (J5W79_03770), J5W79_06810.
(3) 3-Dehydroquinate <=> 3-Dehydroshikimate. 3-Dehydroquinate <=> 3-Dehydroshikimate + H2O (R03084, EC 4.2.1.10). Catalysed by 3-dehydroquinate dehydratase I: J5W79_08655.
(4) 3-Dehydroshikimate <=> Shikimate. Reaction R02413. No gene is listed for this step.
(5) Shikimate <=> Shikimate 3-phosphate. ATP + Shikimate <=> ADP + Shikimate 3-phosphate (R02412, EC 2.7.1.71). Catalysed by shikimate kinase: J5W79_01775.
(6) Shikimate 3-phosphate <=> 5-O-(1-Carboxyvinyl)-3-phosphoshikimate. Phosphoenolpyruvate + Shikimate 3-phosphate <=> Orthophosphate + 5-O-(1-Carboxyvinyl)-3-phosphoshikimate (R03460, EC 2.5.1.19). Catalysed by 3-phosphoshikimate 1-carboxyvinyltransferase: aroA (J5W79_11455).
(7) 5-O-(1-Carboxyvinyl)-3-phosphoshikimate <=> Chorismate. 5-O-(1-Carboxyvinyl)-3-phosphoshikimate <=> Chorismate + Orthophosphate (R01714, EC 4.2.3.5). Catalysed by chorismate synthase: aroC (J5W79_11430).

[Thiamine biosynthesis, prokaryotes, AIR (+ DXP/tyrosine) => TMP/TPP (module M00127, partly present)]
(1) Sulfur-carrier protein <=> Adenylyl-[sulfur-carrier protein]. Reaction R07459. No gene is listed for this step.
(2) Adenylyl-[sulfur-carrier protein] <=> Thiocarboxy-[sulfur-carrier protein]. Reaction R07461. No gene is listed for this step.
(3) New starting compound: L-Tyrosine <=> Iminoglycine. L-Tyrosine + S-Adenosyl-L-methionine + Reduced acceptor <=> Iminoglycine + 4-Cresol + 5'-Deoxyadenosine + L-Methionine + Acceptor (R10246, EC 4.1.99.19). Catalysed by 2-iminoacetate synthase: thiH (J5W79_04195).
(4) 1-Deoxy-D-xylulose 5-phosphate + Iminoglycine + Thiocarboxy-[sulfur-carrier protein] <=> 2-[(2R,5Z)-2-Carboxy-4-methylthiazol-5(2H)-ylidene]ethyl phosphate. 1-Deoxy-D-xylulose 5-phosphate + Iminoglycine + Thiocarboxy-[sulfur-carrier protein] <=> 2-[(2R,5Z)-2-Carboxy-4-methylthiazol-5(2H)-ylidene]ethyl phosphate + Sulfur-carrier protein + 2 H2O (R10247, EC 2.8.1.10). Catalysed by thiazole synthase: J5W79_06510.
(5) 2-[(2R,5Z)-2-Carboxy-4-methylthiazol-5(2H)-ylidene]ethyl phosphate <=> 2-(2-Carboxy-4-methylthiazol-5-yl)ethyl phosphate. Reaction R09977. No gene is listed for this step.
(6) New starting compound: Aminoimidazole ribotide <=> 4-Amino-2-methyl-5-(phosphooxymethyl)pyrimidine. Aminoimidazole ribotide + S-Adenosyl-L-methionine <=> 4-Amino-2-methyl-5-(phosphooxymethyl)pyrimidine + 5'-Deoxyadenosine + L-Methionine + Formate + CO (R03472, EC 4.1.99.17). Catalysed by phosphomethylpyrimidine synthase: thiC (J5W79_11770).
(7) 4-Amino-2-methyl-5-(phosphooxymethyl)pyrimidine <=> 4-Amino-5-hydroxymethyl-2-methylpyrimidine diphosphate. Reaction R04509 (thiD), as in step 3 of module M00899.
(8) 4-Amino-5-hydroxymethyl-2-methylpyrimidine diphosphate + 2-(2-Carboxy-4-methylthiazol-5-yl)ethyl phosphate <=> Thiamin monophosphate. 4-Amino-5-hydroxymethyl-2-methylpyrimidine diphosphate + 2-(2-Carboxy-4-methylthiazol-5-yl)ethyl phosphate <=> Thiamin monophosphate + Diphosphate + CO2 (R10712, EC 2.5.1.3). Catalysed by thiamine-phosphate pyrophosphorylase: thiE.
(9) Thiamin monophosphate <=> Thiamin diphosphate. ATP + Thiamin monophosphate <=> ADP + Thiamin diphosphate (R00617, EC 2.7.4.16). Catalysed by thiamine-monophosphate kinase: J5W79_07260.

[Heme biosynthesis, plants and bacteria, glutamate => heme (module M00121, partly present)]
(1) L-Glutamate <=> L-Glutamyl-tRNA(Glu). tRNA(Glu) + L-Glutamate + ATP <=> L-Glutamyl-tRNA(Glu) + Diphosphate + AMP (R05578, EC 6.1.1.17). Catalysed by glutamyl-tRNA synthetase: gltX (J5W79_11510).
(2) L-Glutamyl-tRNA(Glu) <=> (S)-4-Amino-5-oxopentanoate. L-Glutamyl-tRNA(Glu) + NADPH + H+ <=> (S)-4-Amino-5-oxopentanoate + tRNA(Glu) + NADP+ (R04109, EC 1.2.1.70). Catalysed by glutamyl-tRNA reductase: J5W79_00695.
(3) (S)-4-Amino-5-oxopentanoate <=> 5-Aminolevulinate. 5-Aminolevulinate <=> (S)-4-Amino-5-oxopentanoate (R02272, EC 5.4.3.8). Catalysed by glutamate-1-semialdehyde 2,1-aminomutase: hemL (J5W79_02580).
(4) 5-Aminolevulinate <=> Porphobilinogen. 2 5-Aminolevulinate <=> Porphobilinogen + 2 H2O (R00036, EC 4.2.1.24). Catalysed by porphobilinogen synthase: hemB (J5W79_10210).
(5) Porphobilinogen <=> Hydroxymethylbilane. 4 Porphobilinogen + H2O <=> Hydroxymethylbilane + 4 Ammonia (R00084, EC 2.5.1.61). Catalysed by hydroxymethylbilane synthase: hemC (J5W79_00690).
(6) Hydroxymethylbilane <=> Uroporphyrinogen III. Hydroxymethylbilane <=> Uroporphyrinogen III + H2O (R03165, EC 4.2.1.75). Catalysed by uroporphyrinogen III methyltransferase / synthase: cobA (J5W79_05455).
(7) Uroporphyrinogen III <=> Coproporphyrinogen III. Reaction R03197. No gene is listed for this step.
(8) Coproporphyrinogen III <=> Protoporphyrinogen IX. Reaction R03220 or R06895. No gene is listed for this step.
(9) Protoporphyrinogen IX <=> Protoporphyrin. Reaction R03222 or R09489 or R12605. No gene is listed for this step.
(10) Protoporphyrin <=> Heme. Reaction R00310. No gene is listed for this step.

[Pimeloyl-ACP biosynthesis, BioC-BioH pathway, malonyl-ACP => pimeloyl-ACP (module M00572, partly present)]
(1) Malonyl-[acyl-carrier protein] <=> Malonyl-[acp] methyl ester. Reaction R09543. No gene is listed for this step.
(2) Malonyl-[acp] methyl ester <=> 3-Ketoglutaryl-[acp] methyl ester. Malonyl-[acp] methyl ester + Malonyl-[acyl-carrier protein] <=> 3-Ketoglutaryl-[acp] methyl ester + CO2 + Acyl-carrier protein (R10115, EC 2.3.1.179). Catalysed by 3-oxoacyl-[acyl-carrier-protein] synthase II: fabF.
(3) 3-Ketoglutaryl-[acp] methyl ester <=> 3-Hydroxyglutaryl-[acp] methyl ester. 3-Ketoglutaryl-[acp] methyl ester + NADPH + H+ <=> 3-Hydroxyglutaryl-[acp] methyl ester + NADP+ (R10116, EC 1.1.1.100). Catalysed by 3-oxoacyl-[acyl-carrier protein] reductase: fabG, J5W79_07845.
(4) 3-Hydroxyglutaryl-[acp] methyl ester <=> Enoylglutaryl-[acp] methyl ester. Reaction R10117. No gene is listed for this step.
(5) Enoylglutaryl-[acp] methyl ester <=> Glutaryl-[acp] methyl ester. Enoylglutaryl-[acp] methyl ester + NADPH + H+ <=> Glutaryl-[acp] methyl ester + NADP+ (R10118, EC 1.3.1.10). Catalysed by enoyl-[acyl-carrier protein] reductase I: J5W79_09605.
(6) Glutaryl-[acp] methyl ester <=> 3-Ketopimeloyl-[acp] methyl ester. Glutaryl-[acp] methyl ester + Malonyl-[acyl-carrier protein] <=> 3-Ketopimeloyl-[acp] methyl ester + CO2 + Acyl-carrier protein (R10119, EC 2.3.1.179). Catalysed by 3-oxoacyl-[acyl-carrier-protein] synthase II: fabF.
(7) 3-Ketopimeloyl-[acp] methyl ester <=> 3-Hydroxypimeloyl-[acp] methyl ester. 3-Ketopimeloyl-[acp] methyl ester + NADPH + H+ <=> 3-Hydroxypimeloyl-[acp] methyl ester + NADP+ (R10120, EC 1.1.1.100). Catalysed by 3-oxoacyl-[acyl-carrier protein] reductase: fabG, J5W79_07845.
(8) 3-Hydroxypimeloyl-[acp] methyl ester <=> Enoylpimeloyl-[acp] methyl ester. Reaction R10121. No gene is listed for this step.
(9) Enoylpimeloyl-[acp] methyl ester <=> Pimeloyl-[acyl-carrier protein] methyl ester. Enoylpimeloyl-[acp] methyl ester + NADPH + H+ <=> Pimeloyl-[acyl-carrier protein] methyl ester + NADP+ (R10122, EC 1.3.1.10). Catalysed by enoyl-[acyl-carrier protein] reductase I: J5W79_09605.
(10) Pimeloyl-[acyl-carrier protein] methyl ester <=> Pimeloyl-[acyl-carrier protein]. Reaction R09725. No gene is listed for this step.

[Pyrimidine deoxyribonucleotide biosynthesis, UDP => dTTP (module M00938, partly present)]
(1) UDP <=> dUDP. Reaction R02018 (J5W79_11050), as in step 7 of module M00053.
(2) dUDP <=> dUTP. Reaction R02331 (J5W79_09230), as in step 8 of module M00053.
(3) dUTP <=> dUMP. Reaction R02100. No gene is listed for this step.
(4) dUMP <=> dTMP. dUMP + 5,10-Methylenetetrahydrofolate <=> Dihydrofolate + dTMP (R02101, EC 2.1.1.45). Catalysed by thymidylate synthase: J5W79_10720.
(5) dTMP <=> dTDP. ATP + dTMP <=> ADP + dTDP (R02094, EC 2.7.4.9). Catalysed by dTMP kinase: J5W79_11535.
(6) dTDP <=> dTTP. ATP + dTDP <=> ADP + dTTP (R02093, EC 2.7.4.6). Catalysed by nucleoside-diphosphate kinase: J5W79_09230.

[Ornithine-ammonia cycle (module M00978, partly present)]
(1) Ammonia <=> L-Glutamine. ATP + L-Glutamate + Ammonia <=> ADP + Orthophosphate + L-Glutamine (R00253, EC 6.3.1.2). Catalysed by glutamine synthetase: J5W79_02280, J5W79_03480.
(2) L-Glutamine <=> Carbamoyl phosphate. 2 ATP + L-Glutamine + HCO3- + H2O <=> 2 ADP + Orthophosphate + L-Glutamate + Carbamoyl phosphate (R00575, EC 6.3.5.5). Catalysed by carbamoyl-phosphate synthase large subunit: carB (J5W79_02285), carB (J5W79_07170); carbamoyl-phosphate synthase small subunit: carA (J5W79_02290).
(3) Carbamoyl phosphate <=> L-Citrulline. Reaction R01398 (argF), as in step 1 of module M00844.
(4) L-Citrulline <=> N-(L-Arginino)succinate. Reaction R01954 (J5W79_07460), as in step 2 of module M00844.
(5) N-(L-Arginino)succinate <=> L-Arginine. Reaction R01086 (argH), as in step 3 of module M00844.
(6) L-Arginine <=> CO2 + Ammonia. Reaction R13308. No gene is listed for this step.

[Glucuronate degradation, glucuronate => pyruvate + glyceraldehyde-3P (module M00061, partly present)]
(1) D-Glucuronate <=> D-Fructuronate (R01482, EC 5.3.1.12). Catalysed by glucuronate isomerase: uxaC (J5W79_10690).
(2) D-Fructuronate <=> D-Mannonate. Reaction R02454. No gene is listed for this step.
(3) D-Mannonate <=> 2-Dehydro-3-deoxy-D-gluconate. D-Mannonate <=> 2-Dehydro-3-deoxy-D-gluconate + H2O (R05606, EC 4.2.1.8). Catalysed by mannonate dehydratase: uxuA (J5W79_10685).
(4) 2-Dehydro-3-deoxy-D-gluconate <=> 2-Dehydro-3-deoxy-6-phospho-D-gluconate. ATP + 2-Dehydro-3-deoxy-D-gluconate <=> ADP + 2-Dehydro-3-deoxy-6-phospho-D-gluconate (R01541, EC 2.7.1.45). Catalysed by 2-dehydro-3-deoxygluconokinase: J5W79_10680.
(5) 2-Dehydro-3-deoxy-6-phospho-D-gluconate <=> Pyruvate + D-Glyceraldehyde 3-phosphate. 2-Dehydro-3-deoxy-6-phospho-D-gluconate <=> D-Glyceraldehyde 3-phosphate + Pyruvate (R05605, EC 4.1.2.14). Catalysed by 2-dehydro-3-deoxyphosphogluconate aldolase / (4S)-4-hydroxy-2-oxoglutarate aldolase: eda (J5W79_10695).

[C10-C20 isoprenoid biosynthesis, bacteria (module M00364, partly present)]
(1) Dimethylallyl diphosphate + Isopentenyl diphosphate <=> Geranyl diphosphate. Dimethylallyl diphosphate + Isopentenyl diphosphate <=> Diphosphate + Geranyl diphosphate (R01658, EC 2.5.1.1). Catalysed by geranylgeranyl diphosphate synthase, type II: J5W79_03460.
(2) Geranyl diphosphate + Isopentenyl diphosphate <=> trans,trans-Farnesyl diphosphate. Geranyl diphosphate + Isopentenyl diphosphate <=> Diphosphate + trans,trans-Farnesyl diphosphate (R02003, EC 2.5.1.10). Catalysed by geranylgeranyl diphosphate synthase, type II: J5W79_03460.
(3) trans,trans-Farnesyl diphosphate + Isopentenyl diphosphate <=> Geranylgeranyl diphosphate. trans,trans-Farnesyl diphosphate + Isopentenyl diphosphate <=> Diphosphate + Geranylgeranyl diphosphate (R02061, EC 2.5.1.29). Catalysed by geranylgeranyl diphosphate synthase, type II: J5W79_03460.

[Methionine degradation (module M00035, partly present)]
(1) L-Methionine <=> S-Adenosyl-L-methionine. Orthophosphate + Diphosphate + S-Adenosyl-L-methionine <=> ATP + L-Methionine + H2O (R00177, EC 2.5.1.6). Catalysed by S-adenosylmethionine synthetase: J5W79_04470.
(2) S-Adenosyl-L-methionine <=> S-Adenosyl-L-homocysteine. S-Adenosyl-L-methionine + DNA cytosine <=> S-Adenosyl-L-homocysteine + 5-Methylcytosine in DNA (R04858, EC 2.1.1.37). Catalysed by DNA (cytosine-5)-methyltransferase 1: dcm (J5W79_07105).
(3) S-Adenosyl-L-homocysteine <=> L-Homocysteine. S-Adenosyl-L-homocysteine + H2O <=> Adenosine + L-Homocysteine (R00192, EC 3.13.2.1). Catalysed by adenosylhomocysteinase: J5W79_04465, J5W79_05920.
(4) L-Serine + L-Homocysteine <=> L-Cystathionine. Reaction R01290. No gene is listed for this step.

[CMP-KDO biosynthesis, ribulose-5P => CMP-KDO (module M00063, partly present)]
(1) D-Ribulose 5-phosphate <=> D-Arabinose 5-phosphate. D-Arabinose 5-phosphate <=> D-Ribulose 5-phosphate (R01530, EC 5.3.1.13). Catalysed by arabinose-5-phosphate isomerase: J5W79_03190.
(2) D-Arabinose 5-phosphate <=> 3-Deoxy-D-manno-octulosonate 8-phosphate. 3-Deoxy-D-manno-octulosonate 8-phosphate + Orthophosphate <=> Phosphoenolpyruvate + D-Arabinose 5-phosphate + H2O (R03254, EC 2.5.1.55). Catalysed by 2-dehydro-3-deoxyphosphooctonate aldolase (KDO 8-P synthase): kdsA (J5W79_06735).
(3) 3-Deoxy-D-manno-octulosonate 8-phosphate <=> 3-Deoxy-D-manno-octulosonate. Reaction R03350. No gene is listed for this step.
(4) 3-Deoxy-D-manno-octulosonate <=> CMP-3-deoxy-D-manno-octulosonate. CTP + 3-Deoxy-D-manno-octulosonate <=> Diphosphate + CMP-3-deoxy-D-manno-octulosonate (R03351, EC 2.7.7.38). Catalysed by 3-deoxy-manno-octulosonate cytidylyltransferase (CMP-KDO synthetase): kdsB (J5W79_01155).

[Biotin biosynthesis, pimeloyl-ACP/CoA => biotin (module M00123, partly present)]
(1) Pimeloyl-[acyl-carrier protein] <=> 8-Amino-7-oxononanoate. Reaction R10124. No gene is listed for this step.
(2) New starting compound: Pimeloyl-CoA <=> 8-Amino-7-oxononanoate. Reaction R03210. No gene is listed for this step.
(3) 8-Amino-7-oxononanoate <=> 7,8-Diaminononanoate. S-Adenosyl-L-methionine + 8-Amino-7-oxononanoate <=> S-Adenosyl-4-methylthio-2-oxobutanoate + 7,8-Diaminononanoate (R03231, EC 2.6.1.62). Catalysed by adenosylmethionine---8-amino-7-oxononanoate aminotransferase: bioA (J5W79_02980).
(4) 7,8-Diaminononanoate <=> Dethiobiotin. ATP + 7,8-Diaminononanoate + CO2 <=> ADP + Orthophosphate + Dethiobiotin (R03182, EC 6.3.3.3). Catalysed by dethiobiotin synthetase: bioD (J5W79_02485).
(5) Dethiobiotin <=> Biotin. Dethiobiotin + Sulfur donor + 2 S-Adenosyl-L-methionine + 2 e- + 2 H+ <=> Biotin + 2 L-Methionine + 2 5'-Deoxyadenosine (R01078, EC 2.8.1.6). Catalysed by biotin synthase: bioB (J5W79_02975).

[Isoleucine biosynthesis, pyruvate => 2-oxobutanoate (module M00535, partly present)]
(1) Pyruvate <=> (R)-2-Methylmalate. Reaction R07399. No gene is listed for this step.
(2) (R)-2-Methylmalate <=> 2-Methylmaleate. (R)-2-Methylmalate <=> 2-Methylmaleate + H2O (R03896, EC 4.2.1.35). Catalysed by 3-isopropylmalate/(R)-2-methylmalate dehydratase large subunit: leuC; 3-isopropylmalate/(R)-2-methylmalate dehydratase small subunit: J5W79_06830.
(3) 2-Methylmaleate <=> D-erythro-3-Methylmalate. 2-Methylmaleate + H2O <=> D-erythro-3-Methylmalate (R03898, EC 4.2.1.35). Catalysed by 3-isopropylmalate/(R)-2-methylmalate dehydratase large subunit: leuC; 3-isopropylmalate/(R)-2-methylmalate dehydratase small subunit: J5W79_06830.
(4) D-erythro-3-Methylmalate <=> 2-Oxobutanoate. 2-Oxobutanoate + CO2 + NADH + H+ <=> D-erythro-3-Methylmalate + NAD+ (R00994, EC 1.1.1.85). Catalysed by 3-isopropylmalate dehydrogenase: leuB.

[Galactose degradation, Leloir pathway, galactose => alpha-D-glucose-1P (module M00632, partly present)]
(1) D-Galactose <=> alpha-D-Galactose (R10619, EC 5.1.3.3). Catalysed by aldose 1-epimerase: J5W79_07645.
(2) alpha-D-Galactose <=> alpha-D-Galactose 1-phosphate. ATP + alpha-D-Galactose <=> ADP + alpha-D-Galactose 1-phosphate (R01092, EC 2.7.1.6). Catalysed by galactokinase: galK (J5W79_04990).
(3) alpha-D-Galactose 1-phosphate + UDP-glucose <=> UDP-alpha-D-galactose + D-Glucose 1-phosphate. Reaction R00955. No gene is listed for this step.
(4) UDP-alpha-D-galactose <=> UDP-glucose. UDP-glucose <=> UDP-alpha-D-galactose (R00291, EC 5.1.3.2). Catalysed by UDP-glucose 4-epimerase: J5W79_00150, galE (J5W79_04150).

[Fatty acid biosynthesis, initiation (module M00082, partly present)]
(1) Acetyl-CoA <=> Malonyl-CoA. Reaction R00742. No gene is listed for this step.
(2) Malonyl-CoA <=> Malonyl-[acyl-carrier protein]. Malonyl-CoA + Acyl-carrier protein <=> CoA + Malonyl-[acyl-carrier protein] (R01626, EC 2.3.1.39). Catalysed by [acyl-carrier-protein] S-malonyltransferase: fabD (J5W79_08720).
(3) From the substrate of step 1: Acetyl-CoA <=> Acetyl-[acyl-carrier protein]. Reaction R01624. No gene is listed for this step.
(4) Acetyl-[acyl-carrier protein] + Malonyl-[acyl-carrier protein] <=> Acetoacetyl-[acp]. Reaction R04355 (fabF), as in step 1 of module M00083.
* Alternative to steps 3-4: Acetyl-CoA + Malonyl-[acyl-carrier protein] <=> Acetoacetyl-[acp]. Acetyl-CoA + Malonyl-[acyl-carrier protein] <=> Acetoacetyl-[acp] + CoA + CO2 (R10707, EC 2.3.1.180). Catalysed by 3-oxoacyl-[acyl-carrier-protein] synthase III: J5W79_07025.

[dTDP-L-Rha biosynthesis, Glc-1P => dTDP-L-Rha (module M00793, partly present)]
(1) D-Glucose 1-phosphate <=> dTDP-glucose. dTTP + D-Glucose 1-phosphate <=> Diphosphate + dTDP-glucose (R02328, EC 2.7.7.24). Catalysed by glucose-1-phosphate thymidylyltransferase: rfbA (J5W79_01365).
(2) dTDP-glucose <=> dTDP-4-oxo-6-deoxy-D-glucose. dTDP-glucose <=> dTDP-4-oxo-6-deoxy-D-glucose + H2O (R06513, EC 4.2.1.46). Catalysed by dTDP-glucose 4,6-dehydratase: rfbB (J5W79_01370).
(3) dTDP-4-oxo-6-deoxy-D-glucose <=> dTDP-4-dehydro-beta-L-rhamnose. Reaction R06514. No gene is listed for this step.
(4) dTDP-4-dehydro-beta-L-rhamnose <=> dTDP-L-rhamnose. dTDP-L-rhamnose + NADP+ <=> dTDP-4-dehydro-beta-L-rhamnose + NADPH + H+ (R02777, EC 1.1.1.133). Catalysed by dTDP-4-dehydrorhamnose reductase: J5W79_11925.

[GDP-D-Rha4N biosynthesis, Fru-6P => GDP-D-Rha4N (module M01006, partly present)]
(1) D-Fructose 6-phosphate <=> D-Mannose 6-phosphate. D-Mannose 6-phosphate <=> D-Fructose 6-phosphate (R00772, EC 5.3.1.8). Catalysed by mannose-6-phosphate isomerase: J5W79_02315.
(2) D-Mannose 6-phosphate <=> D-Mannose 1-phosphate. Reaction R01818. No gene is listed for this step.
(3) D-Mannose 1-phosphate <=> GDP-mannose. GTP + D-Mannose 1-phosphate <=> Diphosphate + GDP-mannose (R00885, EC 2.7.7.13). Catalysed by mannose-1-phosphate guanylyltransferase: J5W79_11340; mannose-1-phosphate guanylyltransferase: J5W79_03910.
(4) GDP-mannose <=> GDP-4-dehydro-6-deoxy-D-mannose. Reaction R00888 (gmd), as in step 1 of module M01016.
(5) GDP-4-dehydro-6-deoxy-D-mannose <=> GDP-4-amino-4,6-dideoxy-alpha-D-mannose. Reaction R10460. No gene is listed for this step.

[Tyrosine biosynthesis, chorismate => arogenate => tyrosine (module M00040, partly present)]
(1) Chorismate <=> Prephenate (R01715, EC 5.4.99.5). Catalysed by chorismate mutase / prephenate dehydratase: pheA (J5W79_00050).
(2) Prephenate <=> L-Arogenate. Reaction R01731. No gene is listed for this step.
(3) L-Arogenate <=> L-Tyrosine. L-Arogenate + NAD+ <=> L-Tyrosine + CO2 + NADH + H+ (R00732, EC 1.3.1.43). Catalysed by cyclohexadieny/prephenate dehydrogenase: J5W79_02075.

[Propanoyl-CoA metabolism, propanoyl-CoA => succinyl-CoA (module M00741, partly present)]
(1) Propanoyl-CoA <=> (S)-Methylmalonyl-CoA. Reaction R01859. No gene is listed for this step.
(2) (S)-Methylmalonyl-CoA <=> (R)-Methylmalonyl-CoA. (R)-Methylmalonyl-CoA <=> (S)-Methylmalonyl-CoA (R02765, EC 5.1.99.1). Catalysed by methylmalonyl-CoA/ethylmalonyl-CoA epimerase: mce (J5W79_01325).
(3) (R)-Methylmalonyl-CoA <=> Succinyl-CoA (R00833, EC 5.4.99.2). Catalysed by methylmalonyl-CoA mutase: J5W79_10985, scpA (J5W79_10990).

[Heme biosynthesis, archaea, siroheme => heme (module M00847, partly present)]
(1) Siroheme <=> 12,18-Didecarboxysiroheme. Reaction R12000. No gene is listed for this step.
(2) 12,18-Didecarboxysiroheme <=> Fe-coproporphyrin III (R12001). Catalysed by Fe-coproporphyrin III synthase: J5W79_06055.
(3) Fe-coproporphyrin III <=> Heme. Fe-coproporphyrin III + 2 S-Adenosyl-L-methionine <=> Heme + 2 CO2 + 2 5'-Deoxyadenosine + 2 L-Methionine (R12002, EC 1.3.98.6). Catalysed by AdoMet-dependent heme synthase: J5W79_06050.

[Glycogen degradation, glycogen => glucose-6P (module M00855, partly present)]
(1) Starch <=> D-Glucose 1-phosphate. Starch + Orthophosphate <=> Amylose + D-Glucose 1-phosphate (R02111, EC 2.4.1.1). Catalysed by glycogen phosphorylase: glgP (J5W79_01540); 4-alpha-glucanotransferase: J5W79_09475.
(2) D-Glucose 1-phosphate <=> D-Glucose 6-phosphate (R08639, EC 5.4.2.2). Catalysed by phosphoglucomutase: J5W79_01075.

[GDP-DDmanHep biosynthesis, sedoheptulose-7P => GDP-DDmanHep (module M01028, partly present)]
(1) Sedoheptulose 7-phosphate <=> D-glycero-alpha-D-manno-Heptose 7-phosphate (R09769, EC 5.3.1.28). Catalysed by D-sedoheptulose 7-phosphate isomerase: gmhA.
(2) D-glycero-alpha-D-manno-Heptose 7-phosphate <=> D-glycero-alpha-D-manno-Heptose 1,7-bisphosphate. Reaction R09770. No gene is listed for this step.
(3) D-glycero-alpha-D-manno-Heptose 1,7-bisphosphate <=> D-glycero-alpha-D-manno-Heptose 1-phosphate. D-glycero-alpha-D-manno-Heptose 1,7-bisphosphate + H2O <=> D-glycero-alpha-D-manno-Heptose 1-phosphate + Orthophosphate (R09771, EC 3.1.3.83). Catalysed by D-glycero-D-manno-heptose 1,7-bisphosphate phosphatase: J5W79_02560.
(4) D-glycero-alpha-D-manno-Heptose 1-phosphate <=> GDP-D-glycero-alpha-D-manno-heptose. Reaction R09772. No gene is listed for this step.

[UDP-Xyl/L-Ara biosynthesis, UDP-Glc => UDP-Xyl => UDP-L-Ala (module M00997, partly present)]
(1) UDP-glucose <=> UDP-glucuronate. UDP-glucose + H2O + 2 NAD+ <=> UDP-glucuronate + 2 NADH + 2 H+ (R00286, EC 1.1.1.22). Catalysed by UDPglucose 6-dehydrogenase: J5W79_08150.
(2) UDP-glucuronate <=> UDP-D-xylose. UDP-glucuronate <=> UDP-D-xylose + CO2 (R01384, EC 4.1.1.35). Catalysed by UDP-glucuronate decarboxylase: J5W79_10190.
(3) UDP-D-xylose <=> UDP-L-arabinose. Reaction R01473. No gene is listed for this step.

[Further reactions]
* trans,trans-Farnesyl diphosphate <=> Presqualene diphosphate. 2 trans,trans-Farnesyl diphosphate <=> Diphosphate + Presqualene diphosphate (R00702, EC 2.5.1.21). Catalysed by farnesyl-diphosphate farnesyltransferase: J5W79_02220.
* Presqualene diphosphate <=> Squalene. Presqualene diphosphate + NADPH + H+ <=> Diphosphate + Squalene + NADP+ (R02872, EC 2.5.1.21). Catalysed by farnesyl-diphosphate farnesyltransferase: J5W79_02220.
* Pyruvate <=> Oxaloacetate. ATP + Pyruvate + HCO3- <=> ADP + Orthophosphate + Oxaloacetate (R00344, EC 6.4.1.1). Catalysed by pyruvate carboxylase subunit B: J5W79_10710.
* (2S)-Ethylmalonyl-CoA <=> (2R)-Ethylmalonyl-CoA (R09979, EC 5.1.99.1). Catalysed by methylmalonyl-CoA/ethylmalonyl-CoA epimerase: mce.
* 2-Oxoglutarate <=> L-Glutamate. L-Glutamate + NADP+ + H2O <=> 2-Oxoglutarate + Ammonia + NADPH + H+ (R00248, EC 1.4.1.13, 1.4.1.4). Catalysed by glutamate dehydrogenase (NADP+): gdhA (J5W79_10550); glutamate synthase (NADPH) large chain: gltB (J5W79_02275).
* 5'-Methylthioadenosine <=> S-Methyl-5-thio-D-ribose 1-phosphate. 5'-Methylthioadenosine + Orthophosphate <=> Adenine + S-Methyl-5-thio-D-ribose 1-phosphate (R01402, EC 2.4.2.28). Catalysed by purine-nucleoside/S-methyl-5'-thioadenosine phosphorylase / adenosine deaminase: J5W79_08670.
* Uroporphyrinogen III <=> Precorrin 2. 2 S-Adenosyl-L-methionine + Uroporphyrinogen III <=> 2 S-Adenosyl-L-homocysteine + Precorrin 2 (R03194, EC 2.1.1.107). Catalysed by uroporphyrinogen III methyltransferase / synthase: cobA.
* Sirohydrochlorin <=> Cobalt-sirohydrochlorin. Sirohydrochlorin + Cobalt ion <=> Cobalt-sirohydrochlorin + 2 H+ (R05807, EC 4.99.1.3). Catalysed by sirohydrochlorin cobaltochelatase: J5W79_12750.
* Cobalt-sirohydrochlorin <=> Cobalt-factor III. Cobalt-sirohydrochlorin + S-Adenosyl-L-methionine <=> Cobalt-factor III + S-Adenosyl-L-homocysteine (R05808, EC 2.1.1.151). Catalysed by precorrin-2/cobalt-factor-2 C20-methyltransferase: cobI (J5W79_12755).
* Cobalt-precorrin 5B <=> Cobalt-precorrin 6. Cobalt-precorrin 5B + S-Adenosyl-L-methionine <=> Cobalt-precorrin 6 + S-Adenosyl-L-homocysteine (R07773, EC 2.1.1.195). Catalysed by cobalt-precorrin-5B (C1)-methyltransferase: J5W79_12770.
* Cobalt-dihydro-precorrin 6 <=> Cobalt-precorrin 7. Cobalt-dihydro-precorrin 6 + S-Adenosyl-L-methionine <=> Cobalt-precorrin 7 + S-Adenosyl-L-homocysteine + CO2 (R07774, EC 2.1.1.196). Catalysed by precorrin-6B C5,15-methyltransferase / cobalt-precorrin-6B C5,C15-methyltransferase: cbiT (J5W79_12775).
* Cobalt-precorrin 7 <=> Cobalt-precorrin 8. Cobalt-precorrin 7 + S-Adenosyl-L-methionine <=> Cobalt-precorrin 8 + S-Adenosyl-L-homocysteine (R07775, EC 2.1.1.289). Catalysed by precorrin-6B C5,15-methyltransferase / cobalt-precorrin-6B C5,C15-methyltransferase: cbiT.
* Cobalt-precorrin 8 <=> Cobyrinate (R05814, EC 5.4.99.60). Catalysed by precorrin-8X/cobalt-precorrin-8 methylmutase: J5W79_12765.
* Cobyrinate <=> Cob(II)yrinate a,c diamide. Cobyrinate + 2 L-Glutamine + 2 ATP + 2 H2O <=> Cob(II)yrinate a,c diamide + 2 L-Glutamate + 2 ADP + 2 Orthophosphate (R05815, EC 6.3.5.11). Catalysed by cobyrinic acid a,c-diamide synthase: J5W79_12785.
* Geranylgeranyl diphosphate <=> Prephytoene diphosphate. 2 Geranylgeranyl diphosphate <=> Diphosphate + Prephytoene diphosphate (R02065, EC 2.5.1.32). Catalysed by 15-cis-phytoene synthase: J5W79_08475.
* Prephytoene diphosphate <=> 15-cis-Phytoene. Prephytoene diphosphate <=> Diphosphate + 15-cis-Phytoene (R04218, EC 2.5.1.32). Catalysed by 15-cis-phytoene synthase: J5W79_08475.
* Precorrin 2 <=> Precorrin 3A. S-Adenosyl-L-methionine + Precorrin 2 <=> S-Adenosyl-L-homocysteine + Precorrin 3A + H+ (R03948, EC 2.1.1.130). Catalysed by precorrin-2/cobalt-factor-2 C20-methyltransferase: cobI.
* Precorrin 6Y <=> Precorrin 8X. 2 S-Adenosyl-L-methionine + Precorrin 6Y <=> 2 S-Adenosyl-L-homocysteine + Precorrin 8X + CO2 (R05149, EC 2.1.1.132). Catalysed by precorrin-6B C5,15-methyltransferase / cobalt-precorrin-6B C5,C15-methyltransferase: cbiT.
* Precorrin 8X <=> Hydrogenobyrinate (R05177, EC 5.4.99.61). Catalysed by precorrin-8X/cobalt-precorrin-8 methylmutase: J5W79_12765.
* Hydrogenobyrinate <=> Hydrogenobyrinate a,c diamide. Hydrogenobyrinate + 2 L-Glutamine + 2 ATP + 2 H2O <=> Hydrogenobyrinate a,c diamide + 2 Orthophosphate + 2 L-Glutamate + 2 ADP (R05224, EC 6.3.5.9). Catalysed by cobyrinic acid a,c-diamide synthase: J5W79_12785.
* alpha-D-Glucose 6-phosphate <=> beta-D-Glucose 6-phosphate (R02739, EC 5.1.3.15, 5.3.1.9). Catalysed by glucose-6-phosphate 1-epimerase: J5W79_03475; glucose-6-phosphate isomerase: J5W79_11005.
